One subsystem of blankName (saracardoso/Metabolic_Models), a genome-scale metabolic model of Homo sapiens: 4034 reactions and 586 genes (part 7 of 20).

reaction | equation | compartment | EC | gene rule | PMID
MAR03864 | 3-sulfinoalanine [mitochondria] + glutamate [cytosol] + H+ [inner mitochondria] -> 3-sulfinoalanine [cytosol] + glutamate [mitochondria] + H+ [mitochondria] | several | - | SLC25A13 or SLC25A12 | - Closed in the default model.
MAR05447 | aspartate [extracellular] + H+ [extracellular] + K+ [cytosol] + 3 Na+ [extracellular] -> aspartate [cytosol] + H+ [cytosol] + K+ [extracellular] + 3 Na+ [cytosol] | several | - | SLC1A3 or SLC1A6 or SLC1A1 or SLC1A2 or SLC1A7 | 14530974 Closed in the default model.
Aspartate Intake by System Asct-1 Transporter | aspartate [extracellular] + Na+ [extracellular] + proline [cytosol] -> aspartate [cytosol] + Na+ [cytosol] + proline [extracellular] | several | - | SLC1A4 | 14502423, 11824937 Closed in the default model.
MAR08938 | 2 Na+ [extracellular] + proline [extracellular] -> 2 Na+ [cytosol] + proline [cytosol] | several | - | SLC6A7 | - Closed in the default model.
MAR05125 | proline [cytosol] + H+ [inner mitochondria] -> H+ [mitochondria] + proline [mitochondria] | several | - | - | 11004451 Closed in the default model.
MAR05126 | proline [mitochondria] + H+ [inner mitochondria] -> H+ [mitochondria] + proline [cytosol] | several | - | - | -
Transport of L-Proline   via Proton Symport, Reversible, Lysosomal | H+ [lysosome] + proline [lysosome] <-> H+ [cytosol] + proline [cytosol] | several | 1.14.11.2 | SLC36A1 | 11390972, 11959859
Transport of L-Proline, Mitochondrial | proline [cytosol] -> proline [mitochondria] | several | 1.5.99.8 | - | - Closed in the default model.
Hydrolysis of Glycylproline | H2O + L-Prolinylglycine <-> glycine + proline | cytosol | - | PEPD | 15552267
Hydrolysis of Glycylleucine | H2O + Glycylleucine <-> glycine + leucine | cytosol | - | DPEP1 or CNDP2 | 4074331, 964683
Hydrolysis of Prolylglycine | H2O + Glycylproline <-> glycine + proline | cytosol | - | PEPD | 14580160, 2317925, 18340504
Glutamate Intake by System Asct-1 Transporter | glutamate [extracellular] + Na+ [extracellular] + proline [cytosol] -> glutamate [cytosol] + Na+ [cytosol] + proline [extracellular] | several | - | SLC1A4 | 14502423, 11824937 Closed in the default model.
MAR05122 | glutamate [cytosol] + H+ [cytosol] -> glutamate [mitochondria] + H+ [mitochondria] | several | - | SLC25A22 or SLC25A18 | 14598172, 8132483 Closed in the default model.
MAR08888 | glutamate [cytosol] -> glutamate [endoplasmic reticulum] | several | - | - | - Closed in the default model.
Orotate-Glutamate Antiport | glutamate [cytosol] + orotate [extracellular] -> glutamate [extracellular] + orotate [cytosol] | several | 3.1.1.31 | SLC22A7 | - Closed in the default model.
Glutamate Transport by B0At3 | chloride [extracellular] + glutamate [extracellular] + Na+ [extracellular] -> chloride [cytosol] + glutamate [cytosol] + Na+ [cytosol] | several | - | CLTRN and SLC6A18 | - Closed in the default model.
MAR04875 | orotate [cytosol] <-> orotate [extracellular] | several | - | - | 7419607
Orotate Transporter | H+ [extracellular] + orotate [extracellular] -> H+ [cytosol] + orotate [cytosol] | several | - | - | 21749716 Closed in the default model.
MAR09617 | chloride [extracellular] + Na+ [extracellular] + proline [extracellular] -> chloride [cytosol] + Na+ [cytosol] + proline [cytosol] | several | - | SLC6A7 | - Closed in the default model.
Transport of L-Proline by the Apical Imino Amino Acid Transporters | chloride [extracellular] + 2 Na+ [extracellular] + proline [extracellular] -> chloride [cytosol] + 2 Na+ [cytosol] + proline [cytosol] | several | - | CLTRN and SLC6A20 | 19657969, 15632147, 18195088, 18400692 Closed in the default model.
MAR05105 | H+ [cytosol] + ornithine [mitochondria] -> H+ [mitochondria] + ornithine [cytosol] | several | - | SLC25A15 or SLC25A2 | 14598172, 8132483
Mitochondrial Carrier (Mc) Tcdb:2.A.29.19.1 | citrulline [cytosol] + ornithine [mitochondria] -> citrulline [mitochondria] + ornithine [cytosol] | several | - | SLC25A2 | 14770309, 14770310 Closed in the default model.
Citrulline Mitochondrial Transport via Proton Antiport | citrulline [mitochondria] -> citrulline [cytosol] | several | 3.2.1.14 | SLC25A15 or SLC25A2 | 14598172 Closed in the default model.
MAR05953 | homoserine [cytosol] + ornithine [extracellular] -> homoserine [extracellular] + ornithine [cytosol] | several | - | SLC7A9 and SLC7A6 and SLC3A1 | 14770309, 14770310
MAR05115 | phenylalanine [cytosol] + H+ [inner mitochondria] -> H+ [mitochondria] + phenylalanine [mitochondria] | several | - | - | -
MAR05116 | phenylalanine [mitochondria] + H+ [inner mitochondria] -> H+ [mitochondria] + phenylalanine [cytosol] | several | - | - | - Closed in the default model.
MAR05107 | isoleucine [cytosol] + H+ [inner mitochondria] -> H+ [mitochondria] + isoleucine [mitochondria] | several | - | - | - Closed in the default model.
Transport of Isoleucine, Mitochondrial | isoleucine [cytosol] <-> isoleucine [mitochondria] | several | 1.1.1.42 | - | 11004451
MAR06325 | histidine [cytosol] + H+ [inner mitochondria] -> H+ [mitochondria] + histidine [mitochondria] | several | - | SLC25A2 | - Closed in the default model.
MAR06326 | histidine [mitochondria] + H+ [inner mitochondria] -> H+ [mitochondria] + histidine [cytosol] | several | - | SLC25A2 | 14598172, 8132483 Closed in the default model.
MAR09593 | chloride [extracellular] + histidine [extracellular] + 2 Na+ [extracellular] -> chloride [cytosol] + histidine [cytosol] + 2 Na+ [cytosol] | several | - | SLC6A9 or SLC6A14 | - Closed in the default model.
MAR06380 | glutamine [extracellular] + H+ [cytosol] + Na+ [extracellular] -> glutamine [cytosol] + H+ [extracellular] + Na+ [cytosol] | several | - | SLC38A5 or SLC38A1 or SLC38A2 or SLC38A4 or SLC6A14 | 12845534 Closed in the default model.
MAR08733 | D-serine [cytosol] + glutamine [extracellular] -> D-serine [extracellular] + glutamine [cytosol] | several | - | SLC7A10 and SLC3A2 | - Closed in the default model.
MAR09191 | D-serine [extracellular] -> D-serine [cytosol] | several | - | SLC7A10 and SLC3A2 | - Closed in the default model.
MAR08734 | D-serine [cytosol] + glycine [extracellular] -> D-serine [extracellular] + glycine [cytosol] | several | - | SLC7A10 and SLC3A2 | - Closed in the default model.
Transport of L-Glutamine by Atb0 Transporter | chloride [extracellular] + glutamine [extracellular] + 2 Na+ [extracellular] -> chloride [cytosol] + glutamine [cytosol] + 2 Na+ [cytosol] | several | - | SLC6A14 | 18195088 Closed in the default model.
Glutamine Transport by B0At3 | chloride [extracellular] + glutamine [extracellular] + Na+ [extracellular] -> chloride [cytosol] + glutamine [cytosol] + Na+ [cytosol] | several | - | CLTRN and SLC6A18 | - Closed in the default model.
MAR09606 | glycine [extracellular] + H+ [cytosol] + Na+ [extracellular] -> glycine [cytosol] + H+ [extracellular] + Na+ [cytosol] | several | - | SLC38A5 | - Closed in the default model.
MAR09616 | chloride [extracellular] + glycine [extracellular] + Na+ [extracellular] -> chloride [cytosol] + glycine [cytosol] + Na+ [cytosol] | several | - | SLC6A5 or SLC6A9 | - Closed in the default model.
Diffusion of Putriscine into the Endothelial Cells | putrescine [extracellular] -> putrescine [cytosol] | several | - | - | 9505881, 11564949 Closed in the default model.
MAR04959 | putrescine [cytosol] <-> putrescine [mitochondria] | several | - | - | 1526979
Transport of Hydroxy-Proline | alanine [extracellular] + Na+ [extracellular] + trans-4-hydroxy-L-proline [cytosol] -> alanine [cytosol] + Na+ [cytosol] + trans-4-hydroxy-L-proline [extracellular] | several | - | SLC1A4 | 14502423, 17475673 Closed in the default model.
Transport of L-Oh-Proline by the Apical Imino Amino Acid Transporters in Kidney And Intestine | chloride [extracellular] + 2 Na+ [extracellular] + trans-4-hydroxy-L-proline [extracellular] -> chloride [cytosol] + 2 Na+ [cytosol] + trans-4-hydroxy-L-proline [cytosol] | several | - | CLTRN and SLC6A20 | 19657969, 15632147, 18195088, 18400692, 19184091 Closed in the default model.
Transport of Trans-4-Hydroxy-L-Proline | trans-4-hydroxy-L-proline [extracellular] <-> trans-4-hydroxy-L-proline [mitochondria] | several | - | - | -
Alanine Transport by B0At3 | alanine [extracellular] + chloride [extracellular] + Na+ [extracellular] -> alanine [cytosol] + chloride [cytosol] + Na+ [cytosol] | several | - | CLTRN and SLC6A18 | - Closed in the default model.
MAR09601 | beta-alanine [extracellular] + chloride [extracellular] + 2 Na+ [extracellular] -> beta-alanine [cytosol] + chloride [cytosol] + 2 Na+ [cytosol] | several | - | SLC6A6 or SLC6A9 or SLC6A14 | - Closed in the default model.
MAR07736 | ATP [cytosol] + 3 beta-alanine [cytosol] + H2O [cytosol] -> ADP [cytosol] + 3 beta-alanine [extracellular] + H+ [cytosol] + Pi [cytosol] | several | - | SLC32A1 | -
MAR04952 | beta-alanine [extracellular] -> beta-alanine [cytosol] | several | - | - | 10721894, 11787643, 12269802, 12504794, 16955229, 17401668, 18599538, 3132542, 487087, 551321, 6418146, 7731061, 8010975, 8382624, 8654117, 8899554, 911815, 917262 Closed in the default model.
MAR04953 | beta-alanine [cytosol] -> beta-alanine [mitochondria] | several | - | - | 10721894, 11787643, 12269802, 12504794, 16955229, 17401668, 18599538, 3132542, 487087, 551321, 6418146, 7731061, 8010975, 8382624, 8654117, 8899554, 911815, 917262 Closed in the default model.
B-Alanine Secretion via Secretory Vesicle (ATP Driven) | ATP [cytosol] + beta-alanine [cytosol] + H2O [cytosol] -> ADP [cytosol] + beta-alanine [extracellular] + H+ [cytosol] + Pi [cytosol] | several | 2.3.1.65 | SLC32A1 | 12750892, 15383652 Closed in the default model.
MAR09602 | beta-alanine [extracellular] + 2 chloride [extracellular] + 3 Na+ [extracellular] -> beta-alanine [cytosol] + 2 chloride [cytosol] + 3 Na+ [cytosol] | several | - | SLC6A12 | - Closed in the default model.
Transport of Beta Alanine by Pat1 in Renal And Intestinal Cells | beta-alanine [extracellular] + H+ [extracellular] -> beta-alanine [cytosol] + H+ [cytosol] | several | - | SLC36A1 | 17123464, 18400692, 11390972, 15345686, 18195088 Closed in the default model.
MAR09603 | betaine [extracellular] + 2 chloride [extracellular] + 3 Na+ [extracellular] -> betaine [cytosol] + 2 chloride [cytosol] + 3 Na+ [cytosol] | several | - | SLC6A12 | - Closed in the default model.
MAR09604 | 4-aminobutyrate [extracellular] + 2 chloride [extracellular] + 3 Na+ [extracellular] -> 4-aminobutyrate [cytosol] + 2 chloride [cytosol] + 3 Na+ [cytosol] | several | - | SLC6A12 | - Closed in the default model.
MAR07738 | 3 4-aminobutyrate [cytosol] + ATP [cytosol] + H2O [cytosol] -> 3 4-aminobutyrate [extracellular] + ADP [cytosol] + H+ [cytosol] + Pi [cytosol] | several | - | SLC32A1 | -
MAR04691 | 4-aminobutyrate [extracellular] + 2 Na+ [extracellular] -> 4-aminobutyrate [cytosol] + 2 Na+ [cytosol] | several | - | SLC6A13 or SLC6A12 or SLC6A11 or SLC6A1 | - Closed in the default model.
MAR04692 | 4-aminobutyrate [cytosol] <-> 4-aminobutyrate [mitochondria] | several | - | - | -
GABA Secretion via Secretory Vesicle (ATP Driven) | 4-aminobutyrate [cytosol] + ATP [cytosol] + H2O [cytosol] -> 4-aminobutyrate [extracellular] + ADP [cytosol] + H+ [cytosol] + Pi [cytosol] | several | - | SLC32A1 | 12750892, 15383652 Closed in the default model.
MAR08354 | 4-aminobutyrate [extracellular] + H+ [extracellular] -> 4-aminobutyrate [cytosol] + H+ [cytosol] | several | - | SLC36A1 | - Closed in the default model.
MAR09613 | 4-aminobutyrate [extracellular] + chloride [extracellular] + 2 Na+ [extracellular] -> 4-aminobutyrate [cytosol] + chloride [cytosol] + 2 Na+ [cytosol] | several | - | SLC6A13 or SLC6A11 or SLC6A1 | - Closed in the default model.
GABA Transport by Bgt | 4-aminobutyrate [extracellular] + chloride [extracellular] + Na+ [extracellular] -> 4-aminobutyrate [cytosol] + chloride [cytosol] + Na+ [cytosol] | several | - | SLC6A12 | - Closed in the default model.
MAR09620 | chloride [extracellular] + choline [extracellular] + Na+ [extracellular] -> chloride [cytosol] + choline [cytosol] + Na+ [cytosol] | several | - | SLC5A7 | - Closed in the default model.
MAR04954 | choline [cytosol] <-> choline [extracellular] | several | - | SLC44A1 or SLC22A2 or SLC44A2 or SLC44A5 or SLC44A3 or SLC22A1 or SLC22A5 or SLC44A4 | 16636297, 18632827, 8707261
MAR07734 | choline [extracellular] + Na+ [extracellular] -> choline [cytosol] + Na+ [cytosol] | several | - | SLC5A7 | - Closed in the default model.
MAR08657 | choline [cytosol] <-> choline [mitochondria] | several | - | - | -
MAR08361 | choline [cytosol] -> choline [nucleus] | several | - | - | - Closed in the default model.
MAR08524 | choline [cytosol] -> choline [Golgi apparatus] | several | - | - | - Closed in the default model.
MAR08526 | choline [cytosol] -> choline [endoplasmic reticulum] | several | - | - | - Closed in the default model.
Chloride Transport via Hydroxide Antiport (2:1) | 2 chloride [extracellular] + H2O [cytosol] -> 2 chloride [cytosol] + H2O [extracellular] | several | 2.7.3.2 | SLC26A6 | 12759755
Neurotransmitter:Sodium Symporter (Nss) Tcdb:2.A.22.3.3 | chloride [extracellular] + Na+ [extracellular] + taurine [extracellular] -> chloride [cytosol] + Na+ [cytosol] + taurine [cytosol] | several | 2.3.1.86 | SLC6A6 | 12719981
MAR04986 | taurine [cytosol] <-> taurine [peroxisome] | several | - | SLC6A6 | -
MAR05452 | Na+ [cytosol] + taurine [cytosol] <-> Na+ [peroxisome] + taurine [peroxisome] | several | - | SLC6A6 | -
Secretion of Taurine | taurine [cytosol] -> taurine [extracellular] | several | - | - | 14992263
MAR05451 | 2 Na+ [extracellular] + taurine [extracellular] -> 2 Na+ [cytosol] + taurine [cytosol] | several | - | SLC6A6 | -
Transport of Taurine by Pat1 | H+ [extracellular] + taurine [extracellular] -> H+ [cytosol] + taurine [cytosol] | several | - | SLC36A1 | 19074966, 18195088, 18400692, 15345686, 17123464, 11416204 Closed in the default model.
Transport of Guanidinoacetic Acid | chloride [extracellular] + 2 Na+ [extracellular] + guanidinoacetate [extracellular] -> chloride [cytosol] + guanidinoacetate [cytosol] + 2 Na+ [cytosol] | several | - | - | - Closed in the default model.
Transport of Guanidinoacetic Acid | guanidinoacetate [extracellular] <-> guanidinoacetate [cytosol] | several | - | - | -
Transport of 3-Ureidopropionate | chloride [extracellular] + 2 Na+ [extracellular] + 3-ureidopropionate [extracellular] -> 3-ureidopropionate [cytosol] + chloride [cytosol] + 2 Na+ [cytosol] | several | - | - | - Closed in the default model.
Carnitine Transport by Atb0 | chloride [extracellular] + L-carnitine [extracellular] + 2 Na+ [extracellular] -> chloride [cytosol] + L-carnitine [cytosol] + 2 Na+ [cytosol] | several | - | SLC6A14 | - Closed in the default model.
MAR08676 | L-carnitine [cytosol] <-> L-carnitine [extracellular] | several | - | SLC22A4 or SLC22A5 | -
MAR08677 | L-carnitine [extracellular] + Na+ [extracellular] -> L-carnitine [cytosol] + Na+ [cytosol] | several | - | SLC22A16 or SLC22A15 or SLC22A5 | - Closed in the default model.
MAR00158 | butyryl-CoA [mitochondria] + L-carnitine [cytosol] <-> butyryl-CoA [cytosol] + L-carnitine [mitochondria] | several | - | ELOVL5 or AGPAT4 or PNPLA3 or TAFAZZIN or LPCAT3 or LPGAT1 or MBOAT7 or ESCO1 or MBOAT2 or EGFR or OXSM or AGPAT3 or SLC33A1 or ELOVL6 or ESCO2 or LPCAT4 or HYAL3 or ELOVL2 | 14598172, 6361812, 8132483
MAR00157 | butyryl-CoA [cytosol] -> butyryl-CoA [mitochondria] | several | - | - | - Closed in the default model.
Transport of Hexadecenoate (N-C16:1) via Carnitine Antiport, Mitochondrial | L-carnitine [mitochondria] + palmitolate [cytosol] -> L-carnitine [cytosol] + palmitolate [mitochondria] | several | 2.7.1.91 | - | 22041191 Closed in the default model.
MAR02590 | L-carnitine [cytosol] -> L-carnitine [mitochondria] | several | - | SLC25A20 or SLC22A5 | 10460205, 1296165, 16288981, 17466261, 2199597, 6219439, 6361812, 8353366
MAR03026 | L-carnitine [cytosol] <-> L-carnitine [peroxisome] | several | - | SLC22A5 | 10460205, 1296165, 16288981, 17466261, 2199597, 6219439, 6361812, 8353366
Esterification of Butyrylcoa to Butyrylcarnitine for Transport | butyryl-CoA + L-carnitine <-> CoA + O-butanoylcarnitine | peroxisome | - | CROT | 11356164, 15492013
Transport of Bytyrylcarnitine from Peroxisomes | O-butanoylcarnitine [peroxisome] <-> O-butanoylcarnitine [cytosol] | several | - | SLC25A20 | 11257506
Transport of Bytyrylcarnitine into Mitochondrial Matrix | O-butanoylcarnitine [cytosol] -> O-butanoylcarnitine [mitochondria] | several | - | SLC25A20 | 11257506 Closed in the default model.
Transport of Butyryl Carnitine | O-butanoylcarnitine [extracellular] <-> O-butanoylcarnitine [cytosol] | several | - | - | -
Esterification of Of Hexanoylcoa for Transport into Cytosol | hexanoyl-CoA + L-carnitine <-> CoA + Hexanoyl Carnitine | peroxisome | - | CROT | 15492013
Transport of Hexanoylcarnitine into Cytosol | Hexanoyl Carnitine [peroxisome] <-> Hexanoyl Carnitine [cytosol] | several | - | SLC25A20 | 11257506
Transport of Hexanoyl Carnitine | Hexanoyl Carnitine [extracellular] <-> Hexanoyl Carnitine [cytosol] | several | - | - | -
MAR02777 | L-carnitine [cytosol] <-> L-carnitine [endoplasmic reticulum] | several | - | SLC22A5 | 10460205, 1296165, 16288981, 17466261, 2199597, 6219439, 6361812, 8353366
Utilized Transport | arachidonate [cytosol] + L-carnitine [endoplasmic reticulum] -> arachidonate [endoplasmic reticulum] + L-carnitine [cytosol] | several | - | - | 17466261 Closed in the default model.
L-Carnitine Outward Transport (H+ Antiport) | H+ [extracellular] + L-carnitine [cytosol] -> H+ [cytosol] + L-carnitine [extracellular] | several | - | SLC22A4 | 12883891 Closed in the default model.
Transport of Hexadecenoate (N-C16:1) via Carnitine Antiport | L-carnitine [extracellular] + palmitolate [cytosol] <-> L-carnitine [cytosol] + palmitolate [extracellular] | several | 2.7.8.27 | - | 22041191
Facilitated Diffusion | L-carnitine [cytosol] + L-palmitoylcarnitine [peroxisome] -> L-carnitine [peroxisome] + L-palmitoylcarnitine [cytosol] | several | - | - | 14598172, 1735445, 18406340, 1988962, 2351134, 2355017, 6361812, 7892212, 8132483 Closed in the default model.
Transport of L-Palmitoylcarnitine | L-palmitoylcarnitine [cytosol] + Na+ [cytosol] -> Na+ [extracellular] + L-palmitoylcarnitine [extracellular] | several | - | SLC22A5 | -
Transport of L-Palmitoylcarnitine | L-palmitoylcarnitine [extracellular] <-> L-palmitoylcarnitine [cytosol] | several | - | - | -
Facilitated Diffusion | L-carnitine [cytosol] + linoleic-carnitine [peroxisome] -> L-carnitine [peroxisome] + linoleic-carnitine [cytosol] | several | - | - | 14598172, 1735445, 18406340, 1988962, 2351134, 2355017, 6361812, 7892212, 8132483 Closed in the default model.
Transport of Linoleyl Carnitine, Sodium Symport | linoleic-carnitine [cytosol] + Na+ [cytosol] -> Na+ [extracellular] + linoleic-carnitine [extracellular] | several | 3.1.1.4 | - | - Closed in the default model.
Transport of Linoleyl Carnitine, Diffusion | linoleic-carnitine [cytosol] <-> linoleic-carnitine [extracellular] | several | - | - | -
Transport of Linoleyl Carnitine | linoleic-carnitine [extracellular] -> linoleic-carnitine [cytosol] | several | - | - | - Closed in the default model.
Facilitated Diffusion | L-carnitine [cytosol] + arachidonyl-carnitine [peroxisome] -> arachidonyl-carnitine [cytosol] + L-carnitine [peroxisome] | several | - | - | 14598172, 1735445, 18406340, 1988962, 2351134, 2355017, 6361812, 7892212, 8132483
Utilized Transport | L-carnitine [endoplasmic reticulum] + palmitate [cytosol] <-> L-carnitine [cytosol] + palmitate [endoplasmic reticulum] | several | - | - | 17466261
Utilized Transport | gamma-linolenate [endoplasmic reticulum] + L-carnitine [cytosol] -> gamma-linolenate [cytosol] + L-carnitine [endoplasmic reticulum] | several | - | - | 17466261 Closed in the default model.
MAR00403 | ATP [cytosol] + gamma-linolenate [cytosol] + H2O [cytosol] -> ADP [cytosol] + gamma-linolenate [extracellular] + H+ [cytosol] + Pi [cytosol] | several | - | ABCA1 | 16858612
MAR00016 | 0.0001 (10Z)-heptadecenoic acid + 0.0023 (11Z,14Z)-eicosadienoic acid + 0.0003 (11Z,14Z,17Z)-eicosatrienoic acid + 0.0002 (13Z)-eicosenoic acid + 0.003 (13Z)-octadecenoic acid + 0.0001 (13Z,16Z)-docosadienoic acid + 0.0001 (4Z,7Z,10Z,13Z,16Z)-DPA + 0.0001 (6Z,9Z)-octadecadienoic acid + 0.0001 (6Z,9Z,12Z,15Z,18Z)-TPA + 0.0001 (6Z,9Z,12Z,15Z,18Z,21Z)-THA + 0.0001 (7Z)-octadecenoic acid + 0.0004 (7Z)-tetradecenoic acid + 0.0023 (9E)-tetradecenoic acid + 0.0001 (9Z,12Z,15Z,18Z)-TTA + 0.0001 (9Z,12Z,15Z,18Z,21Z)-TPA + 0.0001 10,13,16,19-docosatetraenoic acid + 0.0001 10,13,16-docosatriynoic acid + 0.0001 12,15,18,21-tetracosatetraenoic acid + 0.0001 13,16,19-docosatrienoic acid + 0.0045 7-palmitoleic acid + 0.0002 8,11-eicosadienoic acid + 0.001 9-eicosenoic acid + 0.0037 9-heptadecylenic acid + 0.0008 adrenic acid + 0.0051 arachidonate + 0.0002 behenic acid + 0.0001 cerotic acid + 0.0001 cis-cetoleic acid + 0.0002 cis-erucic acid + 0.0046 cis-gondoic acid + 0.0204 cis-vaccenic acid + 0.0012 DHA + 0.0021 dihomo-gamma-linolenate + 0.0009 DPA + 0.0009 eicosanoate + 0.0001 elaidate + 0.0009 EPA + 0.0005 gamma-linolenate + 0.0001 henicosanoic acid + 0.0061 lauric acid + 0.0001 lignocerate + 0.1573 linoleate + 0.0073 linolenate + 0.0001 margaric acid + 0.0001 mead acid + 0.035 myristic acid + 0.0001 nervonic acid + 0.0001 nonadecylic acid + 0.383 oleate + 0.0004 omega-3-arachidonic acid + 0.2478 palmitate + 0.0395 palmitolate + 0.0039 pentadecylic acid + 0.0001 physeteric acid + 0.0613 stearate + 0.0001 stearidonic acid + 0.0001 tricosanoic acid + 0.0001 tridecylic acid + 0.0001 ximenic acid -> NEFA blood pool out | extracellular | - | - | - Closed in the default model.
MAR00400 | gamma-linolenate [extracellular] -> gamma-linolenate [cytosol] | several | - | SLC27A6 or FABP3 or SLC27A1 or CD36 or SLC27A3 or FABP2 or FABP1 or FABP7 or FABP5 or SLC27A4 or FABP6 or FABP4 or FABP12 or FABP9 | 12883891, 12856180, 11023036, 1554704, 18021224, 4553030, 793184, 8725559, 8781017, 12739169 Closed in the default model.
Utilized Transport | L-carnitine [endoplasmic reticulum] + oleate [cytosol] -> L-carnitine [cytosol] + oleate [endoplasmic reticulum] | several | - | - | 17466261 Closed in the default model.
Utilized Transport | L-carnitine [cytosol] + linolenate [endoplasmic reticulum] -> L-carnitine [endoplasmic reticulum] + linolenate [cytosol] | several | - | - | 17466261 Closed in the default model.
Utilized Transport | L-carnitine [endoplasmic reticulum] + stearidonic acid [cytosol] -> L-carnitine [cytosol] + stearidonic acid [endoplasmic reticulum] | several | - | - | 17466261 Closed in the default model.
Utilized Transport | dihomo-gamma-linolenate [endoplasmic reticulum] + L-carnitine [cytosol] -> dihomo-gamma-linolenate [cytosol] + L-carnitine [endoplasmic reticulum] | several | - | - | 17466261 Closed in the default model.
MAR00407 | ATP [cytosol] + dihomo-gamma-linolenate [cytosol] + H2O [cytosol] -> ADP [cytosol] + dihomo-gamma-linolenate [extracellular] + H+ [cytosol] + Pi [cytosol] | several | - | ABCA1 | 16858612 Closed in the default model.
MAR00404 | dihomo-gamma-linolenate [extracellular] -> dihomo-gamma-linolenate [cytosol] | several | - | SLC27A6 or FABP3 or SLC27A1 or CD36 or SLC27A3 or FABP2 or FABP1 or FABP7 or FABP5 or SLC27A4 or FABP6 or FABP4 or FABP12 or FABP9 | 12856180, 12883891, 11023036, 1554704, 18021224, 4553030, 793184, 8725559, 8781017, 12739169
Utilized Transport | L-carnitine [endoplasmic reticulum] + linoleate [cytosol] -> L-carnitine [cytosol] + linoleate [endoplasmic reticulum] | several | - | - | 17466261 Closed in the default model.
Utilized Transport | L-carnitine [endoplasmic reticulum] + palmitolate [cytosol] -> L-carnitine [cytosol] + palmitolate [endoplasmic reticulum] | several | - | - | 17466261 Closed in the default model.
MAR00351 | ATP [cytosol] + H2O [cytosol] + linolenate [cytosol] -> ADP [cytosol] + H+ [cytosol] + linolenate [extracellular] + Pi [cytosol] | several | - | ABCA1 | 16858612 Closed in the default model.
MAR00348 | linolenate [extracellular] -> linolenate [cytosol] | several | - | SLC27A6 or FABP3 or SLC27A1 or CD36 or SLC27A3 or FABP2 or FABP1 or FABP7 or FABP5 or SLC27A4 or FABP6 or FABP4 or FABP12 or FABP9 | 12883891, 12856180, 11023036, 1554704, 18021224, 4553030, 793184, 8725559, 8781017, 12739169
Transport of Octadecenoyl Coeznyme A into the Enterocytes | 2 oleate [cytosol] <-> 2 oleate [endoplasmic reticulum] | several | - | FABP1 | 9555061, 18511927, 9054409, 9082452, 19019918
Palmitate Er Export | palmitate [endoplasmic reticulum] -> palmitate [cytosol] | several | - | - | - Closed in the default model.
MAR00224 | ATP [cytosol] + H2O [cytosol] + palmitate [cytosol] -> ADP [cytosol] + H+ [cytosol] + palmitate [extracellular] + Pi [cytosol] | several | - | ABCA1 | 16858612
MAR00216 | palmitate [extracellular] -> palmitate [cytosol] | several | - | SLC27A6 or FABP3 or SLC27A1 or CD36 or SLC27A3 or FABP2 or FABP1 or FABP7 or FABP5 or SLC27A4 or FABP6 or FABP4 or FABP12 or FABP9 | 12883891, 12856180, 11023036, 1554704, 18021224, 4553030, 793184, 8725559, 8781017, 12739169 Closed in the default model.
ATP-Binding Cassette (ABC) Tcdb:3.A.1.203.3 | ATP [cytosol] + H2O [cytosol] + palmitate [cytosol] -> ADP [cytosol] + H+ [cytosol] + palmitate [peroxisome] + Pi [cytosol] | several | - | ABCD1 | 18619829 Closed in the default model.
MAR09678 | palmitate [peroxisome] -> palmitate [cytosol] | several | - | - | - Closed in the default model.
MAR08939 | Na+ [extracellular] + palmitate [extracellular] -> Na+ [cytosol] + palmitate [cytosol] | several | 6.2.1.- | SLC27A6 or SLC27A1 or SLC27A3 or SLC27A4 | - Closed in the default model.
Transport of Hexadecanoate | ATP [cytosol] + CoA [cytosol] + palmitate [extracellular] -> AMP [cytosol] + palmitoyl-CoA [cytosol] + PPi [cytosol] | several | - | SLC27A4 | 10518211, 20086080, 12856180, 26635907
MAR03011 | ATP [cytosol] + H2O [cytosol] + palmitoyl-CoA [cytosol] -> ADP [cytosol] + H+ [cytosol] + palmitoyl-CoA [peroxisome] + Pi [cytosol] | several | - | IDH3G or PDZD4 or ABCD1 or SLC6A8 or PNCK or DUSP9 or SSR4 or SRPK3 or BCAP31 or PLXNB3 or L1CAM | 18619829 Closed in the default model.
Fatty Acid Intracellular Transport | palmitoyl-CoA [cytosol] -> palmitoyl-CoA [peroxisome] | several | - | - | - Closed in the default model.
Transport of Palmitoyl Coenzyme A | 2 palmitoyl-CoA [cytosol] <-> 2 palmitoyl-CoA [endoplasmic reticulum] | several | - | FABP1 | 9555061, 18511927, 9054409, 9082452, 19019918
MAR00225 | palmitolate [extracellular] -> palmitolate [cytosol] | several | - | SLC27A6 or FABP3 or SLC27A1 or CD36 or SLC27A3 or FABP2 or FABP1 or FABP7 or FABP5 or SLC27A4 or FABP6 or FABP4 or FABP12 or FABP9 | 12856180, 12883891, 11023036, 1554704, 18021224, 4553030, 793184, 8725559, 8781017, 12739169 Closed in the default model.
MAR00231 | ATP [cytosol] + H2O [cytosol] + palmitolate [cytosol] -> ADP [cytosol] + H+ [cytosol] + palmitolate [extracellular] + Pi [cytosol] | several | - | ABCA1 | 16858612 Closed in the default model.
Transport of L-Cysteate, Diffusion | L-cysteate [cytosol] -> L-cysteate [mitochondria] | several | - | - | - Closed in the default model.
Bile Acid Intracellular Transport | taurocholate [extracellular] <-> taurocholate [cytosol] | several | 6.2.1.5 | - | -
MAR06251 | LTD4 [cytosol] -> LTD4 [extracellular] | several | - | - | 12883891, 12856180, 11023036, 1554704, 18021224, 4553030, 793184, 8725559, 8781017, 12739169 Closed in the default model.
MAR06139 | glutathionyl-leukotriene C4 [cytosol] + HCO3- [cytosol] + LTD4 [extracellular] -> glutathionyl-leukotriene C4 [extracellular] + HCO3- [extracellular] + LTD4 [cytosol] | several | - | SLCO1B1 | 14579113, 11076396 Closed in the default model.
MAR08553 | LTD4 [cytosol] -> LTD4 [endoplasmic reticulum] | several | - | - | - Closed in the default model.
MAR06140 | HCO3- [cytosol] + LTD4 [extracellular] + S-glutathionyl-2-4-dinitrobenzene [cytosol] -> HCO3- [extracellular] + LTD4 [cytosol] + S-glutathionyl-2-4-dinitrobenzene [extracellular] | several | - | SLCO1B1 | 14579113, 11076396 Closed in the default model.
MAR06219 | GSH [cytosol] + HCO3- [cytosol] + LTD4 [extracellular] -> GSH [extracellular] + HCO3- [extracellular] + LTD4 [cytosol] | several | - | SLCO2A1 | 11076394, 11076396, 14579113 Closed in the default model.
MAR06135 | dehydroepiandrosterone sulfate [extracellular] + HCO3- [cytosol] + S-glutathionyl-ethacrynic acid [cytosol] -> dehydroepiandrosterone sulfate [cytosol] + HCO3- [extracellular] + S-glutathionyl-ethacrynic acid [extracellular] | several | - | SLCO1B1 | 14579113, 11076396 Closed in the default model.
MAR06249 | dehydroepiandrosterone sulfate [extracellular] -> dehydroepiandrosterone sulfate [cytosol] | several | - | ABCC11 or SLCO2B1 | 12883891, 12856180, 11023036, 1554704, 18021224, 4553030, 793184, 8725559, 8781017, 12739169 Closed in the default model.
MAR08847 | dehydroepiandrosterone sulfate [extracellular] + HCO3- [cytosol] -> dehydroepiandrosterone sulfate [cytosol] + HCO3- [extracellular] | several | - | SLCO1A2 or SLCO1B3 or SLCO1B1 or SLCO2B1 | - Closed in the default model.
Transport of Lithocholate, Active Transport | ATP [cytosol] + H2O [cytosol] + lithocholate [cytosol] -> ADP [cytosol] + H+ [cytosol] + lithocholate [extracellular] + Pi [cytosol] | several | 6.3.2.11 | ABCB11 or ABCC3 or ABCC11 | 19498215
Transport of Lithocholate, Sodium Symport | lithocholate [cytosol] + Na+ [cytosol] -> lithocholate [extracellular] + Na+ [extracellular] | several | - | SLC10A1 | 19498215 Closed in the default model.
MAR06269 | prostaglandin E3 [cytosol] -> prostaglandin E3 [extracellular] | several | - | - | 12883891, 12856180, 11023036, 1554704, 18021224, 4553030, 793184, 8725559, 8781017, 12739169 Closed in the default model.
MAR06194 | HCO3- [cytosol] + prostaglandin E3 [extracellular] + S-glutathionyl-2-4-dinitrobenzene [cytosol] -> HCO3- [extracellular] + prostaglandin E3 [cytosol] + S-glutathionyl-2-4-dinitrobenzene [extracellular] | several | - | SLCO1B1 | 14579113, 11076396 Closed in the default model.
Transport of Prostaglandin E3, Lactate Antiport | L-lactate [extracellular] + prostaglandin E3 [cytosol] -> L-lactate [cytosol] + prostaglandin E3 [extracellular] | several | - | - | 11997326 Closed in the default model.
MAR06018 | L-lactate [cytosol] + pyruvate [extracellular] -> L-lactate [extracellular] + pyruvate [cytosol] | several | - | SLC16A8 or SLC16A6 or SLC16A7 or SLC16A3 or SLC16A1 or SLC16A4 or SLC16A5 | 12739169 Closed in the default model.
MAR05998 | H+ [extracellular] + L-lactate [extracellular] -> H+ [cytosol] + L-lactate [cytosol] | several | - | SLC16A8 or SLC16A6 or SLC16A7 or SLC16A3 or SLC16A1 or SLC16A4 or SLC16A5 | 12739169, 18305372 Closed in the default model.
MAR06042 | L-lactate [cytosol] + propanoate [extracellular] -> L-lactate [extracellular] + propanoate [cytosol] | several | - | SLC16A8 or SLC16A6 or SLC16A7 or SLC16A3 or SLC16A1 or SLC16A4 or SLC16A5 | 12739169 Closed in the default model.
MAR06011 | 2-hydroxybutyrate [cytosol] + L-lactate [extracellular] -> 2-hydroxybutyrate [extracellular] + L-lactate [cytosol] | several | - | SLC16A8 or SLC16A6 or SLC16A7 or SLC16A3 or SLC16A1 or SLC16A4 or SLC16A5 | 12739169 Closed in the default model.
MAR06048 | butyrate [extracellular] + L-lactate [cytosol] -> butyrate [cytosol] + L-lactate [extracellular] | several | - | SLC16A8 or SLC16A6 or SLC16A7 or SLC16A3 or SLC16A1 or SLC16A4 or SLC16A5 | 12739169 Closed in the default model.
MAR06051 | butyrate [cytosol] + retinoate [extracellular] -> butyrate [extracellular] + retinoate [cytosol] | several | - | SLC16A8 or SLC16A6 or SLC16A7 or SLC16A3 or SLC16A1 or SLC16A4 or SLC16A5 | 12739169 Closed in the default model.
MAR06046 | acetoacetate [cytosol] + butyrate [extracellular] -> acetoacetate [extracellular] + butyrate [cytosol] | several | - | SLC16A8 or SLC16A6 or SLC16A7 or SLC16A3 or SLC16A1 or SLC16A4 or SLC16A5 | 12739169 Closed in the default model.
Butyrate Mitochondrial Transport via Proton Symport, Reversible | butyrate [cytosol] + H+ [cytosol] <-> H+ [mitochondria] + butyrate [mitochondria] | several | - | SLC16A1 | -
Butyrate Transport via Proton Symport, Reversible | butyrate [extracellular] + H+ [extracellular] <-> butyrate [cytosol] + H+ [cytosol] | several | - | SLC16A1 | 10510291, 11827462, 12739169, 7835905, 8476015, 9508842, 9649795, 9824713
MAR06052 | (R)-3-hydroxybutanoate [cytosol] + butyrate [extracellular] -> (R)-3-hydroxybutanoate [extracellular] + butyrate [cytosol] | several | - | SLC16A8 or SLC16A6 or SLC16A7 or SLC16A3 or SLC16A1 or SLC16A4 or SLC16A5 | 12739169 Closed in the default model.
Butyrate Transport by Smct1 | butyrate [extracellular] + Na+ [extracellular] -> butyrate [cytosol] + Na+ [cytosol] | several | - | SLC5A8 | - Closed in the default model.
MAR06050 | (R)-3-hydroxybutanoate [cytosol] + L-lactate [extracellular] -> (R)-3-hydroxybutanoate [extracellular] + L-lactate [cytosol] | several | - | SLC16A8 or SLC16A6 or SLC16A7 or SLC16A3 or SLC16A1 or SLC16A4 or SLC16A5 | 12739169 Closed in the default model.
MAR06049 | L-lactate [cytosol] + retinoate [extracellular] -> L-lactate [extracellular] + retinoate [cytosol] | several | - | SLC16A8 or SLC16A6 or SLC16A7 or SLC16A3 or SLC16A1 or SLC16A4 or SLC16A5 | 12739169 Closed in the default model.
MAR08515 | L-lactate [extracellular] + Na+ [extracellular] -> L-lactate [cytosol] + Na+ [cytosol] | several | - | SLC5A8 | - Closed in the default model.
MAR09622 | L-lactate [cytosol] + urate [extracellular] -> L-lactate [extracellular] + urate [cytosol] | several | - | SLC22A12 | -
Transport of 15-Keto-Prostaglandin F2A, Lactate Antiport | L-lactate [extracellular] + 15-Keto-Prostaglandin F2A [cytosol] <-> L-lactate [cytosol] + 15-Keto-Prostaglandin F2A [extracellular] | several | 3.1.1.4 | - | 11997326
MAR05411 | H+ [cytosol] + L-lactate [cytosol] <-> H+ [mitochondria] + L-lactate [mitochondria] | several | - | SLC16A1 | 12811560, 18305372
MAR03007 | H+ [cytosol] + L-lactate [cytosol] <-> H+ [peroxisome] + L-lactate [peroxisome] | several | - | SLC16A1 | 12739169, 18305372
Lactate Transport | L-lactate [peroxisome] -> L-lactate [cytosol] | several | - | - | 17173541 Closed in the default model.
Transport of L-Lactate via Diffusion, Mitochondrial | L-lactate [cytosol] -> L-lactate [mitochondria] | several | 2.3.1.21 | AQP9 | 12096044, 16126913, 9733774 Closed in the default model.
Transport of Prostaglandin J2, Lactate Antiport | L-lactate [extracellular] + prostaglandin J2 [cytosol] <-> L-lactate [cytosol] + prostaglandin J2 [extracellular] | several | - | - | 11997326
Transport of 6-Oxo-Prostaglandin F1Alpha, Lactate Antiport | 6-oxo-prostaglandin F1alpha [cytosol] + L-lactate [extracellular] <-> L-lactate [cytosol] + 6-oxo-prostaglandin F1alpha [extracellular] | several | - | - | 11997326
Transport of 15-Deoxy-Pgd2, Antiport with Lactate | 15-deoxy-PGD2 [cytosol] + L-lactate [extracellular] <-> L-lactate [cytosol] + 15-deoxy-PGD2 [extracellular] | several | - | - | 11997326
Transport of Prostaglandin A2, Lactate Antiport | L-lactate [extracellular] + prostaglandin A2 [cytosol] -> L-lactate [cytosol] + prostaglandin A2 [extracellular] | several | - | - | 11997326 Closed in the default model.
MAR06167 | HCO3- [cytosol] + prostaglandin A2 [extracellular] + S-glutathionyl-2-4-dinitrobenzene [cytosol] -> HCO3- [extracellular] + prostaglandin A2 [cytosol] + S-glutathionyl-2-4-dinitrobenzene [extracellular] | several | - | SLCO1B1 | 14579113, 11076396 Closed in the default model.
MAR06260 | prostaglandin A2 [cytosol] -> prostaglandin A2 [extracellular] | several | - | - | 12883891, 12856180, 11023036, 1554704, 18021224, 4553030, 793184, 8725559, 8781017, 12739169 Closed in the default model.
MAR06168 | HCO3- [cytosol] + prostaglandin A2 [extracellular] + S-glutathionyl-ethacrynic acid [cytosol] -> HCO3- [extracellular] + prostaglandin A2 [cytosol] + S-glutathionyl-ethacrynic acid [extracellular] | several | - | SLCO1B1 | 14579113, 11076396 Closed in the default model.
MAR06225 | GSH [cytosol] + HCO3- [cytosol] + prostaglandin A2 [extracellular] -> GSH [extracellular] + HCO3- [extracellular] + prostaglandin A2 [cytosol] | several | - | SLCO2A1 | 11076394, 11076396, 14579113 Closed in the default model.
MAR05446 | ATP [cytosol] + H2O [cytosol] + urate [cytosol] -> ADP [cytosol] + H+ [cytosol] + Pi [cytosol] + urate [extracellular] | several | - | ABCC4 | 16586096
MAR09198 | urate [extracellular] -> urate [cytosol] | several | - | SLC2A9 | - Closed in the default model.
MAR06017 | propanoate [cytosol] + pyruvate [extracellular] -> propanoate [extracellular] + pyruvate [cytosol] | several | - | SLC16A8 or SLC16A6 or SLC16A7 or SLC16A3 or SLC16A1 or SLC16A4 or SLC16A5 | 12739169 Closed in the default model.
MAR06010 | 2-hydroxybutyrate [cytosol] + propanoate [extracellular] -> 2-hydroxybutyrate [extracellular] + propanoate [cytosol] | several | - | SLC16A8 or SLC16A6 or SLC16A7 or SLC16A3 or SLC16A1 or SLC16A4 or SLC16A5 | 12739169 Closed in the default model.
MAR06044 | propanoate [cytosol] + retinoate [extracellular] -> propanoate [extracellular] + retinoate [cytosol] | several | - | SLC16A8 or SLC16A6 or SLC16A7 or SLC16A3 or SLC16A1 or SLC16A4 or SLC16A5 | 12739169 Closed in the default model.
MAR06045 | (R)-3-hydroxybutanoate [cytosol] + propanoate [extracellular] -> (R)-3-hydroxybutanoate [extracellular] + propanoate [cytosol] | several | - | SLC16A8 or SLC16A6 or SLC16A7 or SLC16A3 or SLC16A1 or SLC16A4 or SLC16A5 | 12739169 Closed in the default model.
Propionate Transport, Diffusion | propanoate [cytosol] -> propanoate [mitochondria] | several | - | - | 8135845 Closed in the default model.

Subsystem: Transport reactions